iJNP4SB_ME (SBGlab/PET2PHA): Aromatic Compounds Degradation B Ketoadipate pathway
Organism: Pseudomonas putida KT2440
26 reactions and 31 genes.

1. feruloyl coenzyme A synthetase AMP forming (4CMCOAS), EC 6.2.1.12
   ATP + Coenzyme_A + trans 4 Hydroxycinnamate => 4 Coumaroyl CoA + AMP + Diphosphate  (cytosol)
   Genes: PP_3356

2. Enoyl CoA hydratasealdolase (COCOAHA)
   H2O + 4 Coumaroyl CoA => Acetyl_CoA + 4_Hydroxybenzaldehyde  (cytosol)
   Genes: PP_3358

3. vanillinNAD oxidoreductase 4hbald (VNDH_2), EC 1.2.1.28, 1.2.1.64
   H2O + NAD+ + 4_Hydroxybenzaldehyde => 2 H + Nicotinamide adenine dinucleotide reduced + 4_Hydroxybenzoate  (cytosol)
   Genes: PP_3357

4. 4 hydroxybenzoate NADPHoxygen oxidoreductase 3 hydroxylating (4HBHYOX), EC 1.14.13.2, 1.14.13.33
   H + Nicotinamide adenine dinucleotide phosphate reduced + O2 + 4_Hydroxybenzoate => H2O + NADP+ + 3 4 Dihydroxybenzoate  (cytosol)
   Genes: PP_3537

5. protocatechuate 3 4 dioxygenase (PCADYOX), EC 1.13.11.3
   O2 + 3 4 Dihydroxybenzoate => 2 H + cis cis Butadiene 1 2 4 tricarboxylate  (cytosol)
   Genes: PP_4655 and PP_4656

6. 3 carboxy cis cis muconate cycloisomerase (MUCCY_kt), EC 5.5.1.2
   H + cis cis Butadiene 1 2 4 tricarboxylate => 4_Carboxymuconolactone  (cytosol)
   Genes: PP_1379

7. 4 carboxymuconolactone decarboxylase (4CMLCL_kt), EC 4.1.1.44
   H + 4_Carboxymuconolactone => CO2 + 5 Oxo 4 5 dihydrofuran 2 acetate  (cytosol)
   Genes: PP_1381 or PP_3648

8. mucolactone isomerase (MUCLI), EC 5.3.3.4
   mucolactone <=> 5 Oxo 4 5 dihydrofuran 2 acetate  (cytosol)
   Genes: PP_3714

9. 3 oxoadipate enol lactone hydrolase (OXOAEL), EC 3.1.1.24
   H2O + 5 Oxo 4 5 dihydrofuran 2 acetate => H + 3_Oxoadipate  (cytosol)
   Genes: PP_1380

10. 3 oxoadipate CoA transferase (3OADPCOAT), EC 2.8.3.6
   3_Oxoadipate + Succinyl_CoA => 3 Oxoadipyl CoA + Succinate  (cytosol)
   Genes: PP_3951 and PP_3952

11. 3 oxoadipyl CoA thiolase (3OXCOAT), EC 2.3.1.16, 2.3.1.174
   Coenzyme_A + 3 Oxoadipyl CoA => Succinyl_CoA + Acetyl_CoA  (cytosol)
   Genes: PP_3280 or PP_1377

12. benzoate 1 2 dioxygenase (BZ12DOX), EC 1.14.12.10
   H + O2 + Nicotinamide adenine dinucleotide reduced + Benzoate => NAD+ + cis 1 2 Dihydroxycyclohexa 3 5 diene 1 carboxylate  (cytosol)
   Genes: (pWW0_102 and pWW0_101 and pWW0_100) or (PP_3161 and PP_3162 and PP_3163)

13. 1 2 dihydrodihydroxybenzoate dehydrogenase (BZDIOLDH), EC 1.3.1.25
   NAD+ + cis 1 2 Dihydroxycyclohexa 3 5 diene 1 carboxylate => CO2 + Nicotinamide adenine dinucleotide reduced + Catechol  (cytosol)
   Genes: PP_3164 or pWW0_099

14. catechol 1 2 dioxygenase (CATDOX), EC 1.13.11.1
   O2 + Catechol => 2 H + cis cis Muconate  (cytosol)
   Genes: PP_3166 or PP_3713

15. muconate cycloisomerase (MUCCYCI), EC 5.5.1.1
   H + cis cis Muconate <=> mucolactone  (cytosol)
   Genes: PP_3715

16. feruloyl coenzyme A synthetase AMP forming (CAFFCOA), EC 6.2.1.12
   ATP + 3 4 Dihydroxy trans cinnamate + Coenzyme_A => AMP + Diphosphate + Caffeoyl_CoA  (cytosol)
   Genes: PP_3356

17. Enoyl CoA hydratasealdolase (CACOAHA)
   H2O + Caffeoyl_CoA => Acetyl_CoA + 3 4 dihydroxybenzaldehyde  (cytosol)
   Genes: PP_3358

18. Vanillin NAD oxidoreductase 34dhbald (VNDH_3)
   H2O + NAD+ + 3 4 dihydroxybenzaldehyde => 2 H + Nicotinamide adenine dinucleotide reduced + 3 4 Dihydroxybenzoate  (cytosol)
   Genes: PP_3357

19. coniferyl alcohol dehydrogenase (COALCDH)
   NAD+ + Coniferol => H + Nicotinamide adenine dinucleotide reduced + Coniferyl_aldehyde  (cytosol)

20. coniferyl aldehyde dehydrogenase (COALDDH), EC 1.2.1.68
   H2O + NAD+ + Coniferyl_aldehyde => 2 H + Nicotinamide adenine dinucleotide reduced + Ferulate  (cytosol)
   Genes: PP_5120

21. feruloyl coenzyme A synthetase AMP forming (FERULCOAS), EC 6.2.1.12, 6.2.1.34
   ATP + Coenzyme_A + Ferulate => AMP + Diphosphate + Feruloyl_CoA  (cytosol)
   Genes: PP_3356

22. enoyl coa hydratasealdolase (FCOAHA), EC 4.1.2.41
   H2O + Feruloyl_CoA => Acetyl_CoA + Vanillin  (cytosol)
   Genes: PP_3358

23. VanillinNAD oxidoreductase (VNDH), EC 1.2.1.67
   H2O + NAD+ + Vanillin => 2 H + Nicotinamide adenine dinucleotide reduced + Vanillate  (cytosol)
   Genes: PP_3357

24. vanillateoxygen oxidoreductase demethylating (VNTDM), EC 1.14.13.82
   H + O2 + Nicotinamide adenine dinucleotide reduced + Vanillate => H2O + NAD+ + 3 4 Dihydroxybenzoate + Formaldehyde  (cytosol)
   Genes: PP_3736 and PP_3737

25. dehydroshikimate dehydratase (DHSKDH), EC 4.2.1.118
   3_Dehydroshikimate => H2O + 3 4 Dihydroxybenzoate  (cytosol)
   Genes: PP_2554

26. quinate dehydrogenase pyrroloquinoline quinone (QUIDH), EC 1.1.5.8, 1.1.99.25
   Pyrroloquinoline_quinone + Quinate => Reduced pyrroloquinoline quinone + 3_Dehydroquinate  (cytosol)
   Genes: PP_3569

Genes: PP_3951, PP_3952, PP_3280, PP_1377, PP_3356, PP_1381, PP_3648, PP_3537, pWW0_102, pWW0_101, pWW0_100, PP_3161, PP_3162, PP_3163, PP_3164, pWW0_099, PP_3358, PP_3166, PP_3713, PP_5120, PP_2554, PP_3715, PP_1379, PP_3714, PP_1380, PP_4655, PP_4656, PP_3569, PP_3357, PP_3736, PP_3737